Galactose metabolism in Clostridium difficile (strain R20291)
Subsystem of Path2Models BMID000000141894, a genome-scale metabolic model of Clostridium difficile (strain R20291). It holds 18 reactions and 36 genes.
The model assigns no subsystems; reactions are grouped by the KEGG pathway of their KEGG reaction, so a group may be only a fragment of its pathway. Arrows are two-way because the pipeline did not curate directions.

1. alpha-D-Glucose 1-phosphate 1,6-phosphomutase, EC 5.4.2.10, 5.4.2.2, 5.4.2.5, 5.4.2.6, 5.4.2.8
   alpha-D-glucose 6-phosphate(2-) <=> alpha-D-glucose 1-phosphate(2-)  (intracellular)
   Genes: CDR20291_1474 or CDR20291_2668 or MetaCyc_GJP4_189_MONOMER or MetaCyc_GJP4_1554_MONOMER or MetaCyc_GJP4_2284_MONOMER

2. UTP:alpha-D-glucose-1-phosphate uridylyltransferase, EC 2.7.7.9
   H(+) + diphosphate(3-) + UDP-D-glucose(2-) <=> H(+) + UTP (3-) + alpha-D-glucose 1-phosphate(2-)  (intracellular)
   Genes: CDR20291_2603 or CDR20291_3325 or MetaCyc_GJP4_2680_MONOMER or MetaCyc_GJP4_3409_MONOMER

3. UDP-glucose:alpha-D-galactose-1-phosphate uridylyltransferase, EC 2.7.7.12
   alpha-D-galactose 1-phosphate(2-) + UDP-D-glucose(2-) <=> alpha-D-glucose 1-phosphate(2-) + UDP-alpha-D-galactose  (intracellular)
   Genes: CDR20291_1181 or MetaCyc_GJP4_1261_MONOMER

4. UDP-glucose 4-epimerase, EC 5.1.3.2
   UDP-D-glucose(2-) <=> UDP-alpha-D-galactose  (intracellular)
   Genes: CDR20291_2602 or MetaCyc_GJP4_2679_MONOMER

5. UTP:alpha-D-galactose-1-phosphate uridylyltransferase, EC 2.7.7.10
   H(+) + diphosphate(3-) + UDP-alpha-D-galactose <=> H(+) + UTP (3-) + alpha-D-galactose 1-phosphate(2-)  (intracellular)
   Genes: CDR20291_1181 or MetaCyc_GJP4_1261_MONOMER

6. UTP:D-Tagatose 6-phosphate 1-phosphotransferase, EC 2.7.1.11
   2 H(+) + D-tagatose 1,6-bisphosphate + UDP <=> UTP (3-) + D-tagatofuranose 6-phosphate(2-)  (intracellular)
   Genes: CDR20291_2948 or CDR20291_3217 or CDR20291_3273

7. ATP:D-tagatose-6-phosphate 1-phosphotransferase, EC 2.7.1.11, 2.7.1.144, 2.7.1.145, 2.7.1.56
   H(+) + D-tagatose 1,6-bisphosphate + ADP <=> ATP + D-tagatofuranose 6-phosphate(2-)  (intracellular)
   Genes: CDR20291_3273 or CDR20291_2948 or CDR20291_3217 or MetaCyc_GJP4_3357_MONOMER

8. CTP:D-Tagatose 6-phosphate 1-phosphotransferase, EC 2.7.1.11
   2 H(+) + D-tagatose 1,6-bisphosphate + CDP <=> CTP(3-) + D-tagatofuranose 6-phosphate(2-)  (intracellular)
   Genes: CDR20291_2948 or CDR20291_3217 or CDR20291_3273

9. ITP:D-Tagatose 6-phosphate 1-phosphotransferase, EC 2.7.1.11
   2 H(+) + D-tagatose 1,6-bisphosphate + IDP <=> ITP(3-) + D-tagatofuranose 6-phosphate(2-)  (intracellular)
   Genes: CDR20291_2948 or CDR20291_3217 or CDR20291_3273

10. UDP-D-galactopyranose furanomutase, EC 5.4.99.9
   UDP-alpha-D-galactose <=> UDP-alpha-D-galactofuranose  (intracellular)

11. ATP:alpha-D-glucose 6-phosphotransferase, EC 2.7.1.1, 2.7.1.2
   H(+) + alpha-D-glucose 6-phosphate(2-) + ADP <=> ATP + alpha-D-glucose  (intracellular)
   Genes: CDR20291_2352

12. alpha-D-Glucose 6-phosphate phosphohydrolase, EC 3.1.3.9
   H2O + alpha-D-glucose 6-phosphate(2-) <=> phosphate + alpha-D-glucose  (intracellular)
   Genes: CDR20291_2352

13. Protein-N(pai)-phosphohistidine:sugar N(pai)-phosphotransferase, EC 2.7.1.69
   2 H(+) + galactitol 1-phosphate + Protein histidine <=> galactitol + Protein N(pi)-phospho-L-histidine  (intracellular)
   Genes: CDR20291_0030 or CDR20291_0031 or CDR20291_0032 or CDR20291_0942 or CDR20291_2178 or CDR20291_2179 or CDR20291_2180 or CDR20291_2214 or CDR20291_2215 or CDR20291_2216

14. D-tagatose 1,6-bisphosphate D-glyceraldehyde-3-phosphate-lyase (glycerone-phosphate-forming), EC 4.1.2.40
   D-tagatose 1,6-bisphosphate <=> D-glyceraldehyde 3-phosphate + glycerone phosphate  (intracellular)
   Genes: CDR20291_2913 or CDR20291_3270 or MetaCyc_GJP4_2993_MONOMER or MetaCyc_GJP4_3354_MONOMER

15. Stachyose fructohydrolase, EC 3.2.1.26
   stachyose + H2O <=> beta-D-fructofuranose + manninotriose  (intracellular)
   Genes: CDR20291_1700

16. sucrose glucohydrolase, EC 3.2.1.10, 3.2.1.20, 3.2.1.26, 3.2.1.48
   sucrose + H2O <=> beta-D-fructofuranose + D-glucopyranose  (intracellular)
   Genes: CDR20291_0410

17. Raffinose fructohydrolase, EC 3.2.1.26
   H2O + raffinose <=> melibiose + beta-D-fructofuranose  (intracellular)
   Genes: CDR20291_1700

18. N-acetyl-D-galactosamine 6-phosphate amidohydrolase, EC 3.5.1.25
   H2O + N-acetyl-D-galactosamine 6-phosphate <=> acetate + D-galactosamine 6-phosphate  (intracellular)
   Genes: MetaCyc_GJP4_941_MONOMER or MetaCyc_GJP4_3359_MONOMER

Genes: CDR20291_1474, CDR20291_2668, MetaCyc_GJP4_189_MONOMER, MetaCyc_GJP4_1554_MONOMER, MetaCyc_GJP4_2284_MONOMER, CDR20291_2352, CDR20291_2603, CDR20291_3325, MetaCyc_GJP4_2680_MONOMER, MetaCyc_GJP4_3409_MONOMER, CDR20291_0030, CDR20291_0031, CDR20291_0032, CDR20291_0942, CDR20291_2178, CDR20291_2179, CDR20291_2180, CDR20291_2214, CDR20291_2215, CDR20291_2216, CDR20291_3273, CDR20291_2948, CDR20291_3217, MetaCyc_GJP4_3357_MONOMER, CDR20291_2913, CDR20291_3270, MetaCyc_GJP4_2993_MONOMER, MetaCyc_GJP4_3354_MONOMER, CDR20291_1700, CDR20291_0410, CDR20291_2602, MetaCyc_GJP4_2679_MONOMER, CDR20291_1181, MetaCyc_GJP4_1261_MONOMER, MetaCyc_GJP4_941_MONOMER, MetaCyc_GJP4_3359_MONOMER